One subsystem of AGORA2 Aeromonas caviae Ae398, a genome-scale metabolic model of Aeromonas caviae Ae398, version 2.01: 176 reactions and 103 genes.

1. Demand for ATP, Cytosolic
   ATP + Water => ADP + proton + hydrogenphosphate  (cytosol)

2. DNA replication
   => DNA replication  (cytosol)
   Genes: g.3542.peg.895 and g.3542.peg.1550 and unknown gene and g.3542.peg.3303 and g.3542.peg.3429 and g.3542.peg.386 and g.3542.peg.295 and g.3542.peg.1172 and g.3542.peg.3969 and unknown gene and (g.3542.peg.530 or g.3542.peg.3220) and g.3542.peg.394 and g.3542.peg.3794 and g.3542.peg.3119 and unknown gene and g.3542.peg.3274 and g.3542.peg.1922 and unknown gene and g.3542.peg.998 and g.3542.peg.1418 and g.3542.peg.147 and g.3542.peg.2149 and g.3542.peg.1048

3. Protein biosynthesis
   => Protein biosynthesis  (cytosol)
   Genes: g.3542.peg.976 and g.3542.peg.429 and g.3542.peg.1945 and g.3542.peg.1225 and g.3542.peg.3302 and g.3542.peg.2997 and g.3542.peg.1301 and g.3542.peg.3491 and g.3542.peg.2539 and g.3542.peg.3056 and g.3542.peg.3678 and g.3542.peg.2983 and g.3542.peg.732 and g.3542.peg.2676 and g.3542.peg.2295 and (g.3542.peg.4026 or g.3542.peg.749) and g.3542.peg.2511 and g.3542.peg.3400 and g.3542.peg.2737 and g.3542.peg.2141 and g.3542.peg.2510 and g.3542.peg.2439 and g.3542.peg.3078 and g.3542.peg.3994 and (g.3542.peg.2880 or g.3542.peg.101) and g.3542.peg.3160 and g.3542.peg.2566 and g.3542.peg.1091 and g.3542.peg.2267 and g.3542.peg.2361 and g.3542.peg.2464 and g.3542.peg.2974 and unknown gene and g.3542.peg.2767 and g.3542.peg.2155 and g.3542.peg.1197 and unknown gene and g.3542.peg.3550 and g.3542.peg.936 and g.3542.peg.3243 and unknown gene and g.3542.peg.2075 and g.3542.peg.1451 and g.3542.peg.1949 and g.3542.peg.2842 and (g.3542.peg.1915 or g.3542.peg.3959) and g.3542.peg.2066 and g.3542.peg.2810 and g.3542.peg.1969 and g.3542.peg.3507 and g.3542.peg.2126 and g.3542.peg.2515 and g.3542.peg.3981 and g.3542.peg.2090 and g.3542.peg.2811 and g.3542.peg.2837 and g.3542.peg.3432 and g.3542.peg.4020 and g.3542.peg.2492 and g.3542.peg.697 and g.3542.peg.2330 and g.3542.peg.1429 and g.3542.peg.3170 and g.3542.peg.868 and g.3542.peg.2634 and g.3542.peg.3144 and unknown gene and g.3542.peg.1583 and g.3542.peg.3843 and unknown gene and g.3542.peg.3125 and g.3542.peg.3259 and g.3542.peg.3256 and g.3542.peg.2238 and unknown gene and g.3542.peg.179 and unknown gene

4. RNA transcription
   => RNA transcription  (cytosol)
   Genes: g.3542.peg.2186 and g.3542.peg.2364 and g.3542.peg.3468 and g.3542.peg.3083 and g.3542.peg.3459 and unknown gene and g.3542.peg.2839 and g.3542.peg.2110 and g.3542.peg.2119 and g.3542.peg.3121 and unknown gene and g.3542.peg.466 and unknown gene

Boundary reactions, cytosol, leaves the system: 2-(Hydroxymethyl)phenol; 4-Hydroxy-benzyl alcohol; 5-deoxyribose; 5-Methylthio-D-ribose; S-Adenosyl-4-methylthio-2-oxobutanoate; Hydroquinone; Sodium; Biotin; 5-Deoxyadenosine; L-homocysteine; KDO(2)-lipid IV(A) with laurate; [ThiS protein].

Boundary reactions, cytosol, both ways: 4,5-dihydroxy-2,3-pentanedione; Produced biomass; Sulfur; Thiocarboxy-[ThiS protein].

Boundary reactions, extracellular space, both ways: meso-2,6-Diaminoheptanedioate; 2-Demethylmenaquinone 8; 2-Hydroxyphenylacetate; L-dopa; 3-methyl-2-oxopentanoate; 4-Aminobenzoate; 5-Fluorouracil; 5-hydroxy-L-tryptophan; Acetate; Acetaldehyde; N-acetyl-D-glucosamine; (R)-Acetoin; Adenosine; Adenosylcobalamin; L-alanine; L-alanyl-L-aspartate; L-alanyl-L-glutamine; L-alanyl-L-glutamate; L-alanylglycine; L-alanyl-L-histidine; L-alanyl-L-leucine; L-alanyl-L-threonine; L-arabinose; Arbutin; L-arginine; Arsenobetaine; L-aspartate; Biotin; calcium(2+); Cob(I)alamin; Cob(II)alamin; Cadmium; cellobiose; L-cysteinylglycine; Choline; Citrate; Chloride; Carbon dioxide; Co2+; Cu2+; Cytidine; 2-deoxyadenosine; Deoxycytidine; Gemcitabine; 2,2-Difluorodeoxyuridine; Deoxyguanosine; Deoxyinosine; Dopamine; 2-deoxy-D-ribose; Deoxyuridine; Ethanol; 5-Fluorocytosine; Fe2+; Fe3+; Ferrichrome; Formate; D-Fructose; Fumarate; D-Galactose; galactitol; D-Glucosamine; D-glucose; L-glutamine; L-glutamate; Glycine; Glycyl-L-asparagine; Glycyl-L-aspartate; glycine betaine; Glycerol; Glycerol 3-phosphate; Gly-Cys; Glycyl-L-glutamine; Glycyl-L-glutamate; Glycylleucine; Glycyl-L-methionine; Glycylphenylalanine; Glycylproline; Glycyl-L-tyrosine; Guanine; proton; Water; Hexadecanoate (n-C16:0); Hg2+; L-histidine; Hypoxanthine; L-isoleucine; Indole; Inosine; potassium; D-lactate; L-lactate; Lactulose; L-leucine; L-lysine; Maltose; Maltohexaose; maltotriose; D-Mannose; methanol; D-Methionine; L-methionine; L-methionyl-L-alanine; L-Methionine Sulfoxide; magnesium; Mn2+; D-Mannitol; Menaquinone 8; Sodium; Nicotinate; Ammonium; Nitrite; Nitrate; O2; octadecanoate (n-C18:0); Ornithine; oxalate(2-); Lead; p-Cresol; L-phenylalanine; hydrogenphosphate; Pimelate; (R)-Pantothenate; Propionate; Diphosphate; Phenylpropanoate; L-proline; Putrescine; Pyridoxamine; Pyridoxal; Pyridoxine; R406; R788 (Fostamatinib); D-ribose; Riboflavin; Salicin; D-glucitol; L-serine; sulfate; Spermidine; Serotonin; Succinate; Sucrose; Thiamin; Thymidine; trimethylamine; Trimethylamine N-oxide; Trehalose; L-tryptophan; Tryptamine; thiosulfate(2-).

Boundary reactions, extracellular space, both ways: tetradecanoate (n-C14:0); L-tyrosine; uracil; Uridine; L-valine; Zinc.

Genes: g.3542.peg.895, g.3542.peg.1550, g.3542.peg.3303, g.3542.peg.3429, g.3542.peg.386, g.3542.peg.295, g.3542.peg.1172, g.3542.peg.3969, g.3542.peg.530, g.3542.peg.3220, g.3542.peg.394, g.3542.peg.3794, g.3542.peg.3119, g.3542.peg.3274, g.3542.peg.1922, g.3542.peg.998, g.3542.peg.1418, g.3542.peg.147, g.3542.peg.2149, g.3542.peg.1048, g.3542.peg.976, g.3542.peg.429, g.3542.peg.1945, g.3542.peg.1225, g.3542.peg.3302, g.3542.peg.2997, g.3542.peg.1301, g.3542.peg.3491, g.3542.peg.2539, g.3542.peg.3056, g.3542.peg.3678, g.3542.peg.2983, g.3542.peg.732, g.3542.peg.2676, g.3542.peg.2295, g.3542.peg.4026, g.3542.peg.749, g.3542.peg.2511, g.3542.peg.3400, g.3542.peg.2737, g.3542.peg.2141, g.3542.peg.2510, g.3542.peg.2439, g.3542.peg.3078, g.3542.peg.3994, g.3542.peg.2880, g.3542.peg.101, g.3542.peg.3160, g.3542.peg.2566, g.3542.peg.1091, g.3542.peg.2267, g.3542.peg.2361, g.3542.peg.2464, g.3542.peg.2974, g.3542.peg.2767, g.3542.peg.2155, g.3542.peg.1197, g.3542.peg.3550, g.3542.peg.936, g.3542.peg.3243, g.3542.peg.2075, g.3542.peg.1451, g.3542.peg.1949, g.3542.peg.2842, g.3542.peg.1915, g.3542.peg.3959, g.3542.peg.2066, g.3542.peg.2810, g.3542.peg.1969, g.3542.peg.3507, g.3542.peg.2126, g.3542.peg.2515, g.3542.peg.3981, g.3542.peg.2090, g.3542.peg.2811, g.3542.peg.2837, g.3542.peg.3432, g.3542.peg.4020, g.3542.peg.2492, g.3542.peg.697, g.3542.peg.2330, g.3542.peg.1429, g.3542.peg.3170, g.3542.peg.868, g.3542.peg.2634, g.3542.peg.3144, g.3542.peg.1583, g.3542.peg.3843, g.3542.peg.3125, g.3542.peg.3259, g.3542.peg.3256, g.3542.peg.2238, g.3542.peg.179, g.3542.peg.2186, g.3542.peg.2364, g.3542.peg.3468, g.3542.peg.3083, g.3542.peg.3459, g.3542.peg.2839, g.3542.peg.2110, g.3542.peg.2119, g.3542.peg.3121, g.3542.peg.466

Subsystem: Exchange/demand reaction